# Metabolic pathways - Serratia marcescens subsp. marcescens Db11 (part 4 of 10)
KEGG pathway smac01100
Organism: Serratia marcescens subsp. marcescens Db11 (Prokaryotes > Bacteria > Enterobacteria > Serratia)
Genes are placed on KEGG's reference pathway by orthology. The organism may not use every step.

Glyoxylate cycle (module M00012, complete in this genome)
Step 4: Isocitrate <=> Glyoxylate. Isocitrate <=> Succinate + Glyoxylate (R00479, EC 4.1.3.1). Catalysed by isocitrate/methylisocitrate lyase: aceA.
Step 5: Acetyl-CoA + Glyoxylate <=> (S)-Malate. (S)-Malate + CoA <=> Acetyl-CoA + H2O + Glyoxylate (R00472, EC 2.3.3.9). Catalysed by malate synthase: aceB (SMDB11_3753).
Step 6: (S)-Malate <=> Oxaloacetate. Reaction R00342 (mdh), as in step 10 of module M00009.

Und-P-alpha-L-Ara4N biosynthesis, UDP-Glc => UDP-L-Ara4FN => Und-P-alpha-L-Ara4N (module M00761, complete in this genome)
Step 1: UDP-glucose <=> UDP-glucuronate. UDP-glucose + H2O + 2 NAD+ <=> UDP-glucuronate + 2 NADH + 2 H+ (R00286, EC 1.1.1.22). Catalysed by UDPglucose 6-dehydrogenase: ugd (SMDB11_1977).
Step 2: UDP-glucuronate <=> UDP-L-Ara4O. UDP-glucuronate + NAD+ <=> UDP-L-Ara4O + CO2 + NADH + H+ (R07658, EC 1.1.1.305). Catalysed by UDP-4-amino-4-deoxy-L-arabinose formyltransferase / UDP-glucuronic acid dehydrogenase (UDP-4-keto-hexauronic acid decarboxylating): arnA (SMDB11_1430).
Step 3: UDP-L-Ara4O <=> UDP-L-Ara4N. UDP-L-Ara4O + L-Glutamate <=> UDP-L-Ara4N + 2-Oxoglutarate (R07659, EC 2.6.1.87). Catalysed by UDP-4-amino-4-deoxy-L-arabinose-oxoglutarate aminotransferase: arnB (SMDB11_1428).
Step 4: UDP-L-Ara4N <=> UDP-L-Ara4FN. 10-Formyltetrahydrofolate + UDP-L-Ara4N <=> Tetrahydrofolate + UDP-L-Ara4FN (R07660, EC 2.1.2.13). Catalysed by UDP-4-amino-4-deoxy-L-arabinose formyltransferase / UDP-glucuronic acid dehydrogenase (UDP-4-keto-hexauronic acid decarboxylating): arnA.
Step 5: UDP-L-Ara4FN <=> Undecaprenyl phosphate alpha-L-Ara4FN. UDP-L-Ara4FN + di-trans,poly-cis-Undecaprenyl phosphate <=> Undecaprenyl phosphate alpha-L-Ara4FN + UDP (R07661, EC 2.4.2.53). Catalysed by undecaprenyl-phosphate 4-deoxy-4-formamido-L-arabinose transferase: arnC (SMDB11_1429).
Step 6: Undecaprenyl phosphate alpha-L-Ara4FN <=> Undecaprenyl phosphate alpha-L-Ara4N. Undecaprenyl phosphate alpha-L-Ara4FN + H2O <=> Undecaprenyl phosphate alpha-L-Ara4N + Formate (R07662, EC 3.5.1.-). Catalysed by undecaprenyl phosphate-alpha-L-ara4FN deformylase: arnD (SMDB11_1431).

Nicotinate degradation, nicotinate => fumarate (module M00622, complete in this genome)
Step 1: Nicotinate <=> 6-Hydroxynicotinate. Nicotinate + H2O + 2 Ferricytochrome <=> 6-Hydroxynicotinate + 2 Ferrocytochrome + 2 H+ (R09473, EC 1.17.2.1). Catalysed by nicotinate dehydrogenase subunit A: SMDB11_1586, SMDB11_1757; nicotinate dehydrogenase subunit B: SMDB11_1587, SMDB11_1756.
Step 2: 6-Hydroxynicotinate <=> 2,5-Dihydroxypyridine. 6-Hydroxynicotinate + NADH + Oxygen + H+ <=> 2,5-Dihydroxypyridine + NAD+ + CO2 + H2O (R08764, EC 1.14.13.114). Catalysed by 6-hydroxynicotinate 3-monooxygenase: SMDB11_1583.
Step 3: 2,5-Dihydroxypyridine <=> N-Formylmaleamic acid. 2,5-Dihydroxypyridine + Oxygen <=> N-Formylmaleamic acid (R09125, EC 1.13.11.9). Catalysed by 2,5-dihydroxypyridine 5,6-dioxygenase: SMDB11_1584.
Step 4: N-Formylmaleamic acid <=> Maleamate. N-Formylmaleamic acid + H2O <=> Maleamate + Formate (R09126, EC 3.5.1.106). Catalysed by N-formylmaleamate deformylase: SMDB11_1582.
Step 5: Maleamate <=> Maleic acid. Maleic acid + Ammonia <=> Maleamate + H2O (R03540, EC 3.5.1.107). Catalysed by maleamate amidohydrolase: SMDB11_1580.
Step 6: Maleic acid <=> Fumarate (R01087, EC 5.2.1.1). Catalysed by maleate isomerase: maiA (SMDB11_1581).

Pyrimidine deoxyribonucleotide biosynthesis, UDP => dTTP (module M00938, complete in this genome)
Step 1: UDP <=> dUDP. Reaction R02018 (nrdA, nrdE, nrdB, nrdF), as in step 7 of module M00053.
Step 2: dUDP <=> dUTP. Reaction R02331 (ndk), as in step 8 of module M00053.
Step 3: dUTP <=> dUMP. dUTP + H2O <=> dUMP + Diphosphate (R02100, EC 3.6.1.23). Catalysed by dUTP diphosphatase: dut (SMDB11_4069).
Step 4: dUMP <=> dTMP. dUMP + 5,10-Methylenetetrahydrofolate <=> Dihydrofolate + dTMP (R02101, EC 2.1.1.45). Catalysed by thymidylate synthase: thyA (SMDB11_3214).
Step 5: dTMP <=> dTDP. ATP + dTMP <=> ADP + dTDP (R02094, EC 2.7.4.9). Catalysed by dTMP kinase: tmk (SMDB11_1169).
Step 6: dTDP <=> dTTP. ATP + dTDP <=> ADP + dTTP (R02093, EC 2.7.4.6). Catalysed by nucleoside-diphosphate kinase: ndk.

Ornithine biosynthesis, glutamate => ornithine (module M00028, complete in this genome)
Step 1: L-Glutamate <=> N-Acetyl-L-glutamate. Acetyl-CoA + L-Glutamate <=> CoA + N-Acetyl-L-glutamate (R00259, EC 2.3.1.1). Catalysed by amino-acid N-acetyltransferase: argA (SMDB11_3205).
Step 2: N-Acetyl-L-glutamate <=> N-Acetyl-L-glutamate 5-phosphate. ATP + N-Acetyl-L-glutamate <=> ADP + N-Acetyl-L-glutamate 5-phosphate (R02649, EC 2.7.2.8). Catalysed by acetylglutamate kinase: argB (SMDB11_4004).
Step 3: N-Acetyl-L-glutamate 5-phosphate <=> N-Acetyl-L-glutamate 5-semialdehyde. N-Acetyl-L-glutamate 5-semialdehyde + Orthophosphate + NADP+ <=> N-Acetyl-L-glutamate 5-phosphate + NADPH + H+ (R03443, EC 1.2.1.38). Catalysed by N-acetyl-gamma-glutamyl-phosphate reductase: argC (SMDB11_4005).
Step 4: N-Acetyl-L-glutamate 5-semialdehyde <=> N-Acetylornithine. N-Acetylornithine + 2-Oxoglutarate <=> N-Acetyl-L-glutamate 5-semialdehyde + L-Glutamate (R02283, EC 2.6.1.11). Catalysed by acetylornithine/N-succinyldiaminopimelate aminotransferase: argD.
Step 5: N-Acetylornithine <=> L-Ornithine. N-Acetylornithine + H2O <=> Acetate + L-Ornithine (R00669, EC 3.5.1.16). Catalysed by acetylornithine deacetylase: argE (SMDB11_4006).

Guanine ribonucleotide biosynthesis, IMP => GDP,GTP (module M00050, complete in this genome)
Step 1: IMP <=> Xanthosine 5'-phosphate. IMP + NAD+ + H2O <=> Xanthosine 5'-phosphate + NADH + H+ (R01130, EC 1.1.1.205). Catalysed by IMP dehydrogenase: guaB (SMDB11_2991).
Step 2: Xanthosine 5'-phosphate <=> GMP. ATP + Xanthosine 5'-phosphate + Ammonia <=> AMP + Diphosphate + GMP (R01230, EC 6.3.5.2). Catalysed by GMP synthase (glutamine-hydrolysing): SMDB11_1810, guaA (SMDB11_2990), SMDB11_3552. Alternatively: ATP + Xanthosine 5'-phosphate + L-Glutamine + H2O <=> AMP + Diphosphate + GMP + L-Glutamate (R01231, EC 6.3.5.2). Catalysed by GMP synthase (glutamine-hydrolysing): SMDB11_1810, guaA, SMDB11_3552.
Step 3: GMP <=> GDP. ATP + GMP <=> ADP + GDP (R00332, EC 2.7.4.8). Catalysed by guanylate kinase: gmk (SMDB11_4079).
Step 4: GDP <=> GTP. ATP + GDP <=> ADP + GTP (R00330, EC 2.7.4.6). Catalysed by nucleoside-diphosphate kinase: ndk.

Pyrimidine ribonucleotide biosynthesis, UMP => UDP/UTP,CDP/CTP (module M00052, complete in this genome)
Step 1: UMP <=> UDP. ATP + UMP <=> ADP + UDP (R00158, EC 2.7.4.22). Catalysed by uridylate kinase: pyrH (SMDB11_3176).
Step 2: UDP <=> UTP. ATP + UDP <=> ADP + UTP (R00156, EC 2.7.4.6). Catalysed by nucleoside-diphosphate kinase: ndk.
Step 3: UTP <=> CTP. ATP + UTP + Ammonia <=> ADP + Orthophosphate + CTP (R00571, EC 6.3.4.2). Catalysed by CTP synthase: pyrG (SMDB11_0111). Alternatively: ATP + UTP + L-Glutamine + H2O <=> ADP + Orthophosphate + CTP + L-Glutamate (R00573, EC 6.3.4.2). Catalysed by CTP synthase: pyrG.
Step 4: CTP <=> CDP. ATP + CDP <=> ADP + CTP (R00570, EC 2.7.4.6). Catalysed by nucleoside-diphosphate kinase: ndk.

GABA biosynthesis, prokaryotes, putrescine => GABA (module M00136, complete in this genome)
Step 1: Putrescine <=> gamma-L-Glutamylputrescine. ATP + L-Glutamate + Putrescine <=> ADP + Orthophosphate + gamma-L-Glutamylputrescine (R07414, EC 6.3.1.11). Catalysed by gamma-glutamylputrescine synthase: puuA (SMDB11_1341), SMDB11_2544, SMDB11_4654.
Step 2: gamma-L-Glutamylputrescine <=> gamma-Glutamyl-gamma-aminobutyraldehyde. gamma-L-Glutamylputrescine + H2O + Oxygen <=> gamma-Glutamyl-gamma-aminobutyraldehyde + Ammonia + Hydrogen peroxide (R07415, EC 1.4.3.-). Catalysed by gamma-glutamylputrescine oxidase: puuB (SMDB11_1337), tynA (SMDB11_4687).
Step 3: gamma-Glutamyl-gamma-aminobutyraldehyde <=> 4-(L-gamma-Glutamylamino)butanoate. gamma-Glutamyl-gamma-aminobutyraldehyde + NAD+ + H2O <=> 4-(L-gamma-Glutamylamino)butanoate + NADH + H+ (R07417, EC 1.2.1.99). Catalysed by 4-(gamma-glutamylamino)butanal dehydrogenase: puuC (SMDB11_1338). Alternatively: gamma-Glutamyl-gamma-aminobutyraldehyde + NADP+ + H2O <=> 4-(L-gamma-Glutamylamino)butanoate + NADPH + H+ (R07418, EC 1.2.1.99). Catalysed by 4-(gamma-glutamylamino)butanal dehydrogenase: puuC.
Step 4: 4-(L-gamma-Glutamylamino)butanoate <=> 4-Aminobutanoate. 4-(L-gamma-Glutamylamino)butanoate + H2O <=> 4-Aminobutanoate + L-Glutamate (R07419, EC 3.5.1.94). Catalysed by gamma-glutamyl-gamma-aminobutyrate hydrolase: puuD (SMDB11_1340).

Glucuronate degradation, glucuronate => pyruvate + glyceraldehyde-3P (module M00061, complete in this genome)
Step 1: D-Glucuronate <=> D-Fructuronate (R01482, EC 5.3.1.12). Catalysed by glucuronate isomerase: uxaC (SMDB11_3556).
Step 2: D-Fructuronate <=> D-Mannonate. D-Mannonate + NAD+ <=> D-Fructuronate + NADH + H+ (R02454, EC 1.1.1.57). Catalysed by fructuronate reductase: uxuB (SMDB11_2569), SMDB11_2959.
Step 3: D-Mannonate <=> 2-Dehydro-3-deoxy-D-gluconate. D-Mannonate <=> 2-Dehydro-3-deoxy-D-gluconate + H2O (R05606, EC 4.2.1.8). Catalysed by mannonate dehydratase: uxuA (SMDB11_2568); mannonate dehydratase: rspA (SMDB11_2956).
Step 4: 2-Dehydro-3-deoxy-D-gluconate <=> 2-Dehydro-3-deoxy-6-phospho-D-gluconate. ATP + 2-Dehydro-3-deoxy-D-gluconate <=> ADP + 2-Dehydro-3-deoxy-6-phospho-D-gluconate (R01541, EC 2.7.1.45). Catalysed by 2-dehydro-3-deoxygluconokinase: kdgK (SMDB11_3974), SMDB11_4170.
Step 5: 2-Dehydro-3-deoxy-6-phospho-D-gluconate <=> Pyruvate + D-Glyceraldehyde 3-phosphate. 2-Dehydro-3-deoxy-6-phospho-D-gluconate <=> D-Glyceraldehyde 3-phosphate + Pyruvate (R05605, EC 4.1.2.14). Catalysed by 2-dehydro-3-deoxyphosphogluconate aldolase / (4S)-4-hydroxy-2-oxoglutarate aldolase: eda (SMDB11_2034), SMDB11_3750.

ADP-LDmanHep biosynthesis, sedoheptulose-7P => ADP-LDmanHep (module M00064, complete in this genome)
Step 1: Sedoheptulose 7-phosphate <=> D-glycero-beta-D-manno-Heptose 7-phosphate (R05645, EC 5.3.1.28). Catalysed by D-sedoheptulose 7-phosphate isomerase: lpcA (SMDB11_0206).
Step 2: D-glycero-beta-D-manno-Heptose 7-phosphate <=> D-glycero-beta-D-manno-Heptose 1,7-bisphosphate. ATP + D-glycero-beta-D-manno-Heptose 7-phosphate <=> ADP + D-glycero-beta-D-manno-Heptose 1,7-bisphosphate (R05646, EC 2.7.1.167). Catalysed by D-beta-D-heptose 7-phosphate kinase / D-beta-D-heptose 1-phosphate adenosyltransferase: rfaE (SMDB11_3521).
Step 3: D-glycero-beta-D-manno-Heptose 1,7-bisphosphate <=> D-glycero-beta-D-manno-Heptose 1-phosphate. D-glycero-beta-D-manno-Heptose 1,7-bisphosphate + H2O <=> D-glycero-beta-D-manno-Heptose 1-phosphate + Orthophosphate (R05647, EC 3.1.3.82). Catalysed by D-glycero-D-manno-heptose 1,7-bisphosphate phosphatase: gmhB (SMDB11_3141).
Step 4: D-glycero-beta-D-manno-Heptose 1-phosphate <=> ADP-D-glycero-beta-D-manno-heptose. ATP + D-glycero-beta-D-manno-Heptose 1-phosphate <=> Diphosphate + ADP-D-glycero-beta-D-manno-heptose (R05644, EC 2.7.7.70). Catalysed by D-beta-D-heptose 7-phosphate kinase / D-beta-D-heptose 1-phosphate adenosyltransferase: rfaE.
Step 5: ADP-D-glycero-beta-D-manno-heptose <=> ADP-L-glycero-beta-D-manno-heptose (R05176, EC 5.1.3.20). Catalysed by ADP-L-glycero-D-manno-heptose 6-epimerase: gmhD (SMDB11_4049).

Histidine degradation, histidine => N-formiminoglutamate => glutamate (module M00045, complete in this genome)
Step 1: L-Histidine <=> Urocanate. L-Histidine <=> Urocanate + Ammonia (R01168, EC 4.3.1.3). Catalysed by histidine ammonia-lyase: hutH (SMDB11_0117).
Step 2: Urocanate <=> 4-Imidazolone-5-propanoate. 4-Imidazolone-5-propanoate <=> Urocanate + H2O (R02914, EC 4.2.1.49). Catalysed by urocanate hydratase: hutU (SMDB11_0118).
Step 3: 4-Imidazolone-5-propanoate <=> N-Formimino-L-glutamate. 4-Imidazolone-5-propanoate + H2O <=> N-Formimino-L-glutamate (R02288, EC 3.5.2.7). Catalysed by imidazolonepropionase: hutI (SMDB11_1353).
Step 4: N-Formimino-L-glutamate <=> N-Formyl-L-glutamate. N-Formimino-L-glutamate + H2O <=> N-Formyl-L-glutamate + Ammonia (R02286, EC 3.5.3.13). Catalysed by formimidoylglutamate deiminase: SMDB11_1355.
Step 5: N-Formyl-L-glutamate <=> L-Glutamate. N-Formyl-L-glutamate + H2O <=> Formate + L-Glutamate (R00525, EC 3.5.1.68). Catalysed by N-formylglutamate deformylase: hutG (SMDB11_1352).

Pantothenate biosynthesis, valine/L-aspartate => pantothenate (module M00119, complete in this genome)
Step 1: L-Valine <=> 3-Methyl-2-oxobutanoic acid. Reaction R01214 (ilvE), as in step 5 of module M00019.
Step 2: 3-Methyl-2-oxobutanoic acid <=> 2-Dehydropantoate. 5,10-Methylenetetrahydrofolate + 3-Methyl-2-oxobutanoic acid + H2O <=> Tetrahydrofolate + 2-Dehydropantoate (R01226, EC 2.1.2.11). Catalysed by 3-methyl-2-oxobutanoate hydroxymethyltransferase: panB (SMDB11_3403).
Step 3: 2-Dehydropantoate <=> (R)-Pantoate. (R)-Pantoate + NADP+ <=> 2-Dehydropantoate + NADPH + H+ (R02472, EC 1.1.1.169). Catalysed by 2-dehydropantoate 2-reductase: panE (SMDB11_0330).
Step 4: New starting compound: L-Aspartate <=> beta-Alanine. L-Aspartate <=> beta-Alanine + CO2 (R00489, EC 4.1.1.11). Catalysed by aspartate 1-decarboxylase: panD (SMDB11_3405).
Step 5: (R)-Pantoate + beta-Alanine <=> Pantothenate. ATP + (R)-Pantoate + beta-Alanine <=> AMP + Diphosphate + Pantothenate (R02473, EC 6.3.2.1). Catalysed by pantoate--beta-alanine ligase: panC (SMDB11_3404).

Coenzyme A biosynthesis, pantothenate => CoA (module M00120, complete in this genome)
Step 1: Pantothenate <=> D-4'-Phosphopantothenate. ATP + Pantothenate <=> ADP + D-4'-Phosphopantothenate (R03018, EC 2.7.1.33). Catalysed by type I pantothenate kinase: coaA (SMDB11_4366).
Step 2: D-4'-Phosphopantothenate <=> (R)-4'-Phosphopantothenoyl-L-cysteine. CTP + D-4'-Phosphopantothenate + L-Cysteine <=> CMP + Diphosphate + (R)-4'-Phosphopantothenoyl-L-cysteine (R04231, EC 6.3.2.5). Catalysed by phosphopantothenoylcysteine decarboxylase / phosphopantothenate---cysteine ligase: dfp (SMDB11_4068).
Step 3: (R)-4'-Phosphopantothenoyl-L-cysteine <=> Pantetheine 4'-phosphate. (R)-4'-Phosphopantothenoyl-L-cysteine <=> Pantetheine 4'-phosphate + CO2 (R03269, EC 4.1.1.36). Catalysed by phosphopantothenoylcysteine decarboxylase / phosphopantothenate---cysteine ligase: dfp.
Step 4: Pantetheine 4'-phosphate <=> Dephospho-CoA. ATP + Pantetheine 4'-phosphate <=> Diphosphate + Dephospho-CoA (R03035, EC 2.7.7.3). Catalysed by pantetheine-phosphate adenylyltransferase: coaD (SMDB11_4063).
Step 5: Dephospho-CoA <=> CoA. ATP + Dephospho-CoA <=> ADP + CoA (R00130, EC 2.7.1.24). Catalysed by dephospho-CoA kinase: coaE (SMDB11_0088).

Biotin biosynthesis, pimeloyl-ACP/CoA => biotin (module M00123, complete in this genome)
Step 1: Pimeloyl-[acyl-carrier protein] <=> 8-Amino-7-oxononanoate. Pimeloyl-[acyl-carrier protein] + L-Alanine <=> 8-Amino-7-oxononanoate + Acyl-carrier protein + CO2 (R10124, EC 2.3.1.47). Catalysed by 8-amino-7-oxononanoate synthase: bioF (SMDB11_0561), SMDB11_2512.
Step 2: New starting compound: Pimeloyl-CoA <=> 8-Amino-7-oxononanoate. Pimeloyl-CoA + L-Alanine <=> 8-Amino-7-oxononanoate + CoA + CO2 (R03210, EC 2.3.1.47). Catalysed by 8-amino-7-oxononanoate synthase: bioF, SMDB11_2512.
Step 3: 8-Amino-7-oxononanoate <=> 7,8-Diaminononanoate. S-Adenosyl-L-methionine + 8-Amino-7-oxononanoate <=> S-Adenosyl-4-methylthio-2-oxobutanoate + 7,8-Diaminononanoate (R03231, EC 2.6.1.62). Catalysed by adenosylmethionine---8-amino-7-oxononanoate aminotransferase: bioA (SMDB11_0559).
Step 4: 7,8-Diaminononanoate <=> Dethiobiotin. ATP + 7,8-Diaminononanoate + CO2 <=> ADP + Orthophosphate + Dethiobiotin (R03182, EC 6.3.3.3). Catalysed by dethiobiotin synthetase: bioD (SMDB11_0563), SMDB11_1547.
Step 5: Dethiobiotin <=> Biotin. Dethiobiotin + Sulfur donor + 2 S-Adenosyl-L-methionine + 2 e- + 2 H+ <=> Biotin + 2 L-Methionine + 2 5'-Deoxyadenosine (R01078, EC 2.8.1.6). Catalysed by biotin synthase: bioB (SMDB11_0560).

Arginine succinyltransferase pathway, arginine => glutamate (module M00879, complete in this genome)
Step 1: L-Arginine <=> N2-Succinyl-L-arginine. Succinyl-CoA + L-Arginine <=> CoA + N2-Succinyl-L-arginine (R00832, EC 2.3.1.109). Catalysed by arginine N-succinyltransferase: astA (SMDB11_2119).
Step 2: N2-Succinyl-L-arginine <=> N2-Succinyl-L-ornithine. N2-Succinyl-L-arginine + 2 H2O <=> N2-Succinyl-L-ornithine + CO2 + 2 Ammonia (R04189, EC 3.5.3.23). Catalysed by succinylarginine dihydrolase: astB (SMDB11_2117).
Step 3: N2-Succinyl-L-ornithine <=> N-Succinyl-L-glutamate 5-semialdehyde. N2-Succinyl-L-ornithine + 2-Oxoglutarate <=> N-Succinyl-L-glutamate 5-semialdehyde + L-Glutamate (R04217, EC 2.6.1.81). Catalysed by succinylornithine aminotransferase: astC (SMDB11_2120).
Step 4: N-Succinyl-L-glutamate 5-semialdehyde <=> N-Succinyl-L-glutamate. N-Succinyl-L-glutamate 5-semialdehyde + NAD+ + H2O <=> N-Succinyl-L-glutamate + NADH + H+ (R05049, EC 1.2.1.71). Catalysed by succinylglutamic semialdehyde dehydrogenase: astD (SMDB11_2118).
Step 5: N-Succinyl-L-glutamate <=> L-Glutamate. N-Succinyl-L-glutamate + H2O <=> L-Glutamate + Succinate (R00411, EC 3.5.1.96). Catalysed by succinylglutamate desuccinylase: astE (SMDB11_2116).

Molybdenum cofactor biosynthesis, GTP => molybdenum cofactor (module M00880, complete in this genome)
Step 1: GTP <=> (8S)-3',8-Cyclo-7,8-dihydroguanosine 5'-triphosphate. GTP + S-Adenosyl-L-methionine + Reduced acceptor <=> (8S)-3',8-Cyclo-7,8-dihydroguanosine 5'-triphosphate + 5'-Deoxyadenosine + L-Methionine + Acceptor (R09394, EC 4.1.99.22). Catalysed by GTP 3',8-cyclase: moaA (SMDB11_0570).
Step 2: (8S)-3',8-Cyclo-7,8-dihydroguanosine 5'-triphosphate <=> Precursor Z. (8S)-3',8-Cyclo-7,8-dihydroguanosine 5'-triphosphate + H2O <=> Precursor Z + Diphosphate (R11372, EC 4.6.1.17). Catalysed by cyclic pyranopterin monophosphate synthase: moaC (SMDB11_0572).
Step 3: Precursor Z <=> Molybdopterin. Precursor Z + 2 Thiocarboxy-[sulfur-carrier protein] <=> Molybdopterin + 2 Sulfur-carrier protein (R09395, EC 2.8.1.12). Catalysed by molybdopterin synthase catalytic subunit: moaE (SMDB11_0574).
Step 4: Molybdopterin <=> Adenylated molybdopterin. ATP + Molybdopterin <=> Diphosphate + Adenylated molybdopterin (R09726, EC 2.7.7.75). Catalysed by molybdopterin adenylyltransferase: moaB (SMDB11_0571); molybdopterin adenylyltransferase: mog (SMDB11_0007).
Step 5: Adenylated molybdopterin <=> Molybdoenzyme molybdenum cofactor. Adenylated molybdopterin + Molybdate <=> Molybdoenzyme molybdenum cofactor + AMP + H2O (R09735, EC 2.10.1.1). Catalysed by molybdopterin molybdotransferase: moeA (SMDB11_0813).

Adenine ribonucleotide biosynthesis, IMP => ADP,ATP (module M00049, complete in this genome)
Step 1: IMP <=> N6-(1,2-Dicarboxyethyl)-AMP. GTP + IMP + L-Aspartate <=> GDP + Orthophosphate + N6-(1,2-Dicarboxyethyl)-AMP (R01135, EC 6.3.4.4). Catalysed by adenylosuccinate synthase: purA (SMDB11_4487).
Step 2: N6-(1,2-Dicarboxyethyl)-AMP <=> AMP. N6-(1,2-Dicarboxyethyl)-AMP <=> Fumarate + AMP (R01083, EC 4.3.2.2). Catalysed by adenylosuccinate lyase: purB.
Step 3: AMP <=> ADP. ATP + AMP <=> 2 ADP (R00127, EC 2.7.4.3). Catalysed by adenylate kinase: adk (SMDB11_0382).
Step 4: ADP <=> ATP. ATP + NDP <=> ADP + Nucleoside triphosphate (R00331, EC 2.7.4.6). Catalysed by nucleoside-diphosphate kinase: ndk.

Polyamine biosynthesis, arginine => agmatine => putrescine => spermidine (module M00133, complete in this genome)
Step 1: L-Arginine <=> Agmatine. L-Arginine <=> Agmatine + CO2 (R00566, EC 4.1.1.19). Catalysed by arginine decarboxylase: speA (SMDB11_3386).
Step 2: Agmatine <=> Putrescine. Agmatine + H2O <=> Putrescine + Urea (R01157, EC 3.5.3.11). Catalysed by agmatinase: speB (SMDB11_3378).
Step 3: New starting compound: S-Adenosyl-L-methionine <=> S-Adenosylmethioninamine. Reaction R00178 (speD), as in step 2 of module M00034.
Step 4: S-Adenosylmethioninamine + Putrescine <=> Spermidine. Reaction R01920 (speE), as in step 3 of module M00034.

CMP-KDO biosynthesis, ribulose-5P => CMP-KDO (module M00063, complete in this genome)
Step 1: D-Ribulose 5-phosphate <=> D-Arabinose 5-phosphate. D-Arabinose 5-phosphate <=> D-Ribulose 5-phosphate (R01530, EC 5.3.1.13). Catalysed by arabinose-5-phosphate isomerase: kdsD (SMDB11_3599).
Step 2: D-Arabinose 5-phosphate <=> 3-Deoxy-D-manno-octulosonate 8-phosphate. 3-Deoxy-D-manno-octulosonate 8-phosphate + Orthophosphate <=> Phosphoenolpyruvate + D-Arabinose 5-phosphate + H2O (R03254, EC 2.5.1.55). Catalysed by 2-dehydro-3-deoxyphosphooctonate aldolase (KDO 8-P synthase): kdsA (SMDB11_1270).
Step 3: 3-Deoxy-D-manno-octulosonate 8-phosphate <=> 3-Deoxy-D-manno-octulosonate. 3-Deoxy-D-manno-octulosonate 8-phosphate + H2O <=> 3-Deoxy-D-manno-octulosonate + Orthophosphate (R03350, EC 3.1.3.45). Catalysed by 3-deoxy-D-manno-octulosonate 8-phosphate phosphatase (KDO 8-P phosphatase): kdsC (SMDB11_3600).
Step 4: 3-Deoxy-D-manno-octulosonate <=> CMP-3-deoxy-D-manno-octulosonate. CTP + 3-Deoxy-D-manno-octulosonate <=> Diphosphate + CMP-3-deoxy-D-manno-octulosonate (R03351, EC 2.7.7.38). Catalysed by 3-deoxy-manno-octulosonate cytidylyltransferase (CMP-KDO synthetase): kdsB (SMDB11_1003).

Assimilatory sulfate reduction, sulfate => H2S (module M00176, complete in this genome)
Step 1: Sulfate <=> Adenylyl sulfate. ATP + Sulfate <=> Diphosphate + Adenylyl sulfate (R00529, EC 2.7.7.4). Catalysed by sulfate adenylyltransferase subunit 1: cysN (SMDB11_0129); sulfate adenylyltransferase subunit 2: cysD (SMDB11_0128).
Step 2: Adenylyl sulfate <=> 3'-Phosphoadenylyl sulfate. ATP + Adenylyl sulfate <=> ADP + 3'-Phosphoadenylyl sulfate (R00509, EC 2.7.1.25). Catalysed by adenylylsulfate kinase: cysC (SMDB11_0130).
Step 3: 3'-Phosphoadenylyl sulfate <=> Sulfite. Thioredoxin + 3'-Phosphoadenylyl sulfate <=> Thioredoxin disulfide + Sulfite + Adenosine 3',5'-bisphosphate (R02021, EC 1.8.4.8). Catalysed by phosphoadenosine phosphosulfate reductase: cysH (SMDB11_0125).
Step 4: Sulfite <=> Hydrogen sulfide. Hydrogen sulfide + 3 NADP+ + 3 H2O <=> Sulfite + 3 NADPH + 3 H+ (R00858, EC 1.8.1.2). Catalysed by sulfite reductase (NADPH) flavoprotein alpha-component: cysJ (SMDB11_0123), SMDB11_0620; sulfite reductase (NADPH) hemoprotein beta-component: cysI (SMDB11_0124).

Glycine cleavage system (module M00621, complete in this genome)
Step 1: Glycine + Lipoylprotein <=> [Protein]-S8-aminomethyldihydrolipoyllysine + CO2 (R03425, EC 1.4.4.2). Catalysed by glycine cleavage system P protein (glycine dehydrogenase): gcvP (SMDB11_3310).
Step 2: [Protein]-S8-aminomethyldihydrolipoyllysine + Tetrahydrofolate <=> Dihydrolipoylprotein + 5,10-Methylenetetrahydrofolate + Ammonia (R04125, EC 2.1.2.10). Catalysed by glycine cleavage system T protein (aminomethyltransferase): gcvT (SMDB11_3312).
Step 3: Dihydrolipoylprotein <=> Lipoylprotein. Dihydrolipoylprotein + NAD+ <=> Lipoylprotein + NADH + H+ (R03815, EC 1.8.1.4). Catalysed by dihydrolipoyl dehydrogenase: lpdA, SMDB11_3999.
Step 4: From the substrate of step 2: Glycine + Tetrahydrofolate <=> Ammonia + 5,10-Methylenetetrahydrofolate. Glycine + Tetrahydrofolate + NAD+ <=> 5,10-Methylenetetrahydrofolate + Ammonia + CO2 + NADH + H+ (R01221, EC 1.4.1.27). Catalysed by glycine cleavage system P protein (glycine dehydrogenase): gcvP; dihydrolipoyl dehydrogenase: lpdA, SMDB11_3999; glycine cleavage system T protein (aminomethyltransferase): gcvT; glycine cleavage system H protein: gcvH (SMDB11_3311).

Galactose degradation, Leloir pathway, galactose => alpha-D-glucose-1P (module M00632, complete in this genome)
Step 1: D-Galactose <=> alpha-D-Galactose (R10619, EC 5.1.3.3). Catalysed by aldose 1-epimerase: galM (SMDB11_0537).
Step 2: alpha-D-Galactose <=> alpha-D-Galactose 1-phosphate. ATP + alpha-D-Galactose <=> ADP + alpha-D-Galactose 1-phosphate (R01092, EC 2.7.1.6). Catalysed by galactokinase: galK (SMDB11_0538).
Step 3: alpha-D-Galactose 1-phosphate + UDP-glucose <=> UDP-alpha-D-galactose + D-Glucose 1-phosphate. UDP-glucose + alpha-D-Galactose 1-phosphate <=> D-Glucose 1-phosphate + UDP-alpha-D-galactose (R00955, EC 2.7.7.12). Catalysed by UDPglucose--hexose-1-phosphate uridylyltransferase: galT (SMDB11_0539).
Step 4: UDP-alpha-D-galactose <=> UDP-glucose. UDP-glucose <=> UDP-alpha-D-galactose (R00291, EC 5.1.3.2). Catalysed by UDP-glucose 4-epimerase: galE (SMDB11_0870).

Leucine biosynthesis, 2-oxoisovalerate => 2-oxoisocaproate (module M00432, complete in this genome)
Step 1: 3-Methyl-2-oxobutanoic acid + Acetyl-CoA <=> alpha-Isopropylmalate. alpha-Isopropylmalate + CoA <=> Acetyl-CoA + 3-Methyl-2-oxobutanoic acid + H2O (R01213, EC 2.3.3.13). Catalysed by 2-isopropylmalate synthase: leuA (SMDB11_0058), SMDB11_1133.
Step 2: alpha-Isopropylmalate => (2R,3S)-3-Isopropylmalate. alpha-Isopropylmalate <=> 2-Isopropylmaleate + H2O (R03968, EC 4.2.1.33). Catalysed by 3-isopropylmalate/(R)-2-methylmalate dehydratase large subunit: leuC (SMDB11_0056); 3-isopropylmalate/(R)-2-methylmalate dehydratase small subunit: leuD (SMDB11_0055). Then: (2R,3S)-3-Isopropylmalate <=> 2-Isopropylmaleate + H2O (R04001, EC 4.2.1.33). Catalysed by 3-isopropylmalate/(R)-2-methylmalate dehydratase large subunit: leuC; 3-isopropylmalate/(R)-2-methylmalate dehydratase small subunit: leuD.
Step 3: (2R,3S)-3-Isopropylmalate <=> 4-Methyl-2-oxopentanoate. (2R,3S)-3-Isopropylmalate + NAD+ <=> (2S)-2-Isopropyl-3-oxosuccinate + NADH + H+ (R04426, EC 1.1.1.85). Catalysed by 3-isopropylmalate dehydrogenase: leuB (SMDB11_0057). Then: 4-Methyl-2-oxopentanoate + CO2 <=> (2S)-2-Isopropyl-3-oxosuccinate (R01652). Non-enzymatic.

Fatty acid biosynthesis, initiation (module M00082, complete in this genome)
Step 1: Acetyl-CoA <=> Malonyl-CoA. ATP + Acetyl-CoA + HCO3- <=> ADP + Orthophosphate + Malonyl-CoA (R00742, EC 6.4.1.2). Catalysed by acetyl-CoA carboxylase, biotin carboxylase subunit: accC (SMDB11_3669); acetyl-CoA carboxylase carboxyl transferase subunit alpha: accA (SMDB11_3162); acetyl-CoA carboxylase carboxyl transferase subunit beta: accD (SMDB11_2732); acetyl-CoA carboxylase biotin carboxyl carrier protein: accB (SMDB11_3668).
Step 2: Malonyl-CoA <=> Malonyl-[acyl-carrier protein]. Malonyl-CoA + Acyl-carrier protein <=> CoA + Malonyl-[acyl-carrier protein] (R01626, EC 2.3.1.39). Catalysed by [acyl-carrier-protein] S-malonyltransferase: fabD (SMDB11_1163).
Step 3: From the substrate of step 1: Acetyl-CoA <=> Acetyl-[acyl-carrier protein]. Reaction R01624. No gene is listed for this step.
Step 4: Acetyl-[acyl-carrier protein] + Malonyl-[acyl-carrier protein] <=> Acetoacetyl-[acp]. Reaction R04355 (fabB, SMDB11_3640, SMDB11_1032, fabF, SMDB11_3637), as in step 1 of module M00083.
- Alternative to steps 3-4: Acetyl-CoA + Malonyl-[acyl-carrier protein] <=> Acetoacetyl-[acp]. Acetyl-CoA + Malonyl-[acyl-carrier protein] <=> Acetoacetyl-[acp] + CoA + CO2 (R10707, EC 2.3.1.180). Catalysed by 3-oxoacyl-[acyl-carrier-protein] synthase III: fabH (SMDB11_1162), SMDB11_2138.

Pyruvate oxidation, pyruvate => acetyl-CoA (module M00307, complete in this genome)
Step 1: Pyruvate + Thiamin diphosphate => 2-(alpha-Hydroxyethyl)thiamine diphosphate. Pyruvate + Thiamin diphosphate <=> 2-(alpha-Hydroxyethyl)thiamine diphosphate + CO2 (R00014, EC 1.2.4.1, 2.2.1.6). Catalysed by pyruvate dehydrogenase E1 component: SMDB11_2297, aceE (SMDB11_3419); acetolactate synthase I/II/III large subunit: ilvB, ilvI, budB, SMDB11_3363, ilvG; acetolactate synthase I/III small subunit: ilvN, ilvH; acetolactate synthase II small subunit: ilvM.
Step 2: 2-(alpha-Hydroxyethyl)thiamine diphosphate + Enzyme N6-(lipoyl)lysine <=> [Dihydrolipoyllysine-residue acetyltransferase] S-acetyldihydrolipoyllysine + Thiamin diphosphate (R03270, EC 1.2.4.1). Catalysed by pyruvate dehydrogenase E1 component: SMDB11_2297, aceE.
Step 3: [Dihydrolipoyllysine-residue acetyltransferase] S-acetyldihydrolipoyllysine => Acetyl-CoA + Enzyme N6-(dihydrolipoyl)lysine. Acetyl-CoA + Enzyme N6-(dihydrolipoyl)lysine <=> CoA + [Dihydrolipoyllysine-residue acetyltransferase] S-acetyldihydrolipoyllysine (R02569, EC 2.3.1.12). Catalysed by pyruvate dehydrogenase E2 component (dihydrolipoyllysine-residue acetyltransferase): aceF (SMDB11_3418).
- Alternative to steps 1-3: Pyruvate <=> Acetyl-CoA. Pyruvate + CoA + NAD+ <=> Acetyl-CoA + CO2 + NADH + H+ (R00209, EC 1.2.1.104). Catalysed by pyruvate dehydrogenase E1 component: SMDB11_2297, aceE; dihydrolipoyl dehydrogenase: lpdA, SMDB11_3999; pyruvate dehydrogenase E2 component (dihydrolipoyllysine-residue acetyltransferase): aceF. Alternatively: 2 Reduced ferredoxin + Acetyl-CoA + CO2 + 2 H+ <=> 2 Oxidized ferredoxin + Pyruvate + CoA (R01196, EC 1.2.7.1). Catalysed by pyruvate-ferredoxin/flavodoxin oxidoreductase: SMDB11_1856. Alternatively: Pyruvate + CoA + Oxidized flavodoxin <=> Acetyl-CoA + CO2 + Reduced flavodoxin (R10866, EC 1.2.8.1). Catalysed by pyruvate-ferredoxin/flavodoxin oxidoreductase: SMDB11_1856.
Step 4: Enzyme N6-(dihydrolipoyl)lysine <=> Enzyme N6-(lipoyl)lysine. Reaction R07618 (lpdA, SMDB11_3999), as in step 6 of module M00009.

Glycogen biosynthesis, glucose-1P => glycogen/starch (module M00854, complete in this genome)
Step 1: D-Glucose 1-phosphate <=> UDP-glucose. UTP + D-Glucose 1-phosphate <=> Diphosphate + UDP-glucose (R00289, EC 2.7.7.9). Catalysed by UTP--glucose-1-phosphate uridylyltransferase: SMDB11_0848, SMDB11_0849, galU (SMDB11_1978).
Step 2: UDP-glucose <=> Amylose. Reaction R00292. No gene is listed for this step.
Step 3: From the substrate of step 1: D-Glucose 1-phosphate <=> ADP-glucose. ATP + D-Glucose 1-phosphate <=> Diphosphate + ADP-glucose (R00948, EC 2.7.7.27). Catalysed by glucose-1-phosphate adenylyltransferase: glgC (SMDB11_3889).
Step 4: ADP-glucose <=> Amylose. ADP-glucose + Amylose <=> ADP + Amylose (R02421, EC 2.4.1.21). Catalysed by starch synthase: glgA (SMDB11_3888).
Step 5: Amylose <=> Starch (R02110, EC 2.4.1.18). Catalysed by 1,4-alpha-glucan branching enzyme: glgB (SMDB11_3891).

Lipoic acid biosynthesis, plants and bacteria, octanoyl-ACP => dihydrolipoyl-E2/H (module M00881, complete in this genome)
Step 1: Octanoyl-[acp] <=> [Lipoyl-carrier protein E2]-N6-octanoyl-L-lysine. Octanoyl-[acp] + Lipoyl-carrier protein E2 <=> [Lipoyl-carrier protein E2]-N6-octanoyl-L-lysine + Acyl-carrier protein (R12427, EC 2.3.1.181). Catalysed by lipoyl(octanoyl) transferase: lipB (SMDB11_0439).
